Limonene and pinene degradation in Actinomyces naeslundii
Subsystem of 1655.52 (emmamglass/PATHGENN), a genome-scale metabolic model of Actinomyces naeslundii. It holds 5 reactions and 5 genes.
The model file names no subsystems; reactions are grouped by the subsystem or pathway that their identifiers have in BiGG, VMH, KEGG or MetaCyc, so a group may be only a fragment of its pathway.
Identifiers like fsu:Fisuc_0025 are KEGG genes, often of other species, which seem to stand in for this genome's matching genes.

reaction | equation | compartment | EC | gene rule | PMID
4-isopropenyl-7-methyloxepan-2-one lactonohydrolase | (4S,7R)-4-Isopropenyl-7-methyl-2-oxo-oxepanone + H2O → (3S)-6-Hydroxy-3-isopropenyl-heptanoate + H+ | cytosol | 3.1.1.83 | fsu:Fisuc_0025 or lmoi:VV02_16325 | -
limonene,NADPH:oxygen oxidoreductase | (+)-Limonene + NADPH + O2 + H+ → Limonene oxide + H2O + NADP | cytosol | 1.14.13.107 | rli:RLO149_c005640 or src:M271_44285 or thaa:CFI11_01855 | -
(S)-limonene,NADH:oxygen oxidoreductase | Limonene + NADH + O2 + H+ → (4S)-Limonene-1,2-epoxide + H2O + NAD | cytosol | 1.14.13.107 | rli:RLO149_c005640 or src:M271_44285 or thaa:CFI11_01855 | -
Limonene 1,2-Monooxygenase | NADH + O2 + H+ + (+)-Limonene → H2O + NAD + Limonene oxide | cytosol | 1.14.13.107 | rli:RLO149_c005640 or src:M271_44285 or thaa:CFI11_01855 | -
(S)-limonene,NADPH:oxygen oxidoreductase | NADPH + O2 + H+ + Limonene → H2O + NADP + (4S)-Limonene-1,2-epoxide | cytosol | 1.14.13.107 | rli:RLO149_c005640 or src:M271_44285 or thaa:CFI11_01855 | -

Genes: fsu:Fisuc_0025, lmoi:VV02_16325, rli:RLO149_c005640, src:M271_44285, thaa:CFI11_01855